KBase model GCF_000012925.1: Nitrogen metabolism
Organism: Geobacter metallireducens GS-15
5 reactions and 10 genes.
The model file names no subsystems; reactions are grouped by the subsystem or pathway that their identifiers have in BiGG, VMH, KEGG or MetaCyc, so a group may be only a fragment of its pathway.

1. carbonate hydro-lyase (carbon-dioxide-forming) (rxn00102_c0), EC 4.2.1.1
   H+ + H2CO3 <=> H2O + CO2  (cytosol)
   Genes: GMET_RS03875 and GMET_RS17630 and GMET_RS06255

2. ammonia:ferricytochrome-c oxidoreductase (rxn03978_c0), EC 1.7.2.2
   2 H2O + NH3 + 6 Cytochrome c3+ <=> 8 H+ + Nitrite + 6 Cytochrome c2+  (cytosol)
   Genes: GMET_RS01485 and GMET_RS01475

3. ammonium-hydroxide:NADP+ oxidoreductase (rxn00568_c0), EC 1.6.6.-, 1.7.1.15, 1.7.1.4
   3 NADH + 5 H+ + Nitrite => 2 H2O + 3 NAD + NH3  (cytosol)
   Genes: GMET_RS08830 or GMET_RS08825

4. Nitrite reductase (NAD(P)H) (rxn00569_c0), EC 1.7.1.4
   3 NADPH + 5 H+ + Nitrite => 2 H2O + 3 NADP + NH3  (cytosol)
   Genes: GMET_RS08830 or GMET_RS08825

5. reduced ferredoxin:dinitrogen oxidoreductase (ATP-hydrolysing) (rxn06874_c0), EC 1.18.6.1
   16 H2O + 16 ATP + N2 + 8 Reducedferredoxin <=> 16 ADP + 16 Phosphate + 2 NH3 + 6 H+ + 8 Oxidizedferredoxin + H2  (cytosol)
   Genes: GMET_RS03330 or GMET_RS03335 or GMET_RS03325